Path2Models BMID000000142155: Valine, leucine and isoleucine degradation
Organism: Candidatus Carsonella ruddii PC isolate NHV
6 reactions and 1 gene.
The model assigns no subsystems; reactions are grouped by the KEGG pathway of their KEGG reaction, so a group may be only a fragment of its pathway. Arrows are two-way because the pipeline did not curate directions.

- H2O + L-isoleucine zwitterion + dioxygen <-> NH4(+) + hydrogen peroxide + (S)-3-methyl-2-oxovalerate in the intracellular. L-Isoleucine:oxygen oxidoreductase (deaminating) (EC 1.4.3.2), encoded by A357_0203.
- 2-oxoglutarate + L-isoleucine zwitterion <-> (S)-3-methyl-2-oxovalerate + L-glutamate in the intracellular. L-Isoleucine:2-oxoglutarate aminotransferase (EC 2.6.1.42, 2.6.1.67), encoded by A357_0203.
- 3-methyl-2-oxobutanoate + L-glutamate <-> L-valine zwitterion + 2-oxoglutarate in the intracellular. L-Valine:2-oxoglutarate aminotransferase (EC 2.6.1.42, 2.6.1.6), encoded by A357_0203.
- 4-methyl-2-oxopentanoate + L-glutamate <-> L-leucine zwitterion + 2-oxoglutarate in the intracellular. L-Leucine:2-oxoglutarate aminotransferase (EC 2.6.1.42, 2.6.1.6, 2.6.1.67), encoded by A357_0203.
- H(+) + NADH(2-) + NH4(+) + 4-methyl-2-oxopentanoate <-> L-leucine zwitterion + H2O + NAD(+) in the intracellular. L-leucine:NAD+ oxidoreductase (deaminating) (EC 1.4.1.9), encoded by A357_0203.
- H(+) + NADH(2-) + NH4(+) + 3-methyl-2-oxobutanoate <-> L-valine zwitterion + H2O + NAD(+) in the intracellular. L-Valine:NAD+ oxidoreductase(deaminating) (EC 1.4.1.23, 1.4.1.9), encoded by A357_0203.